One subsystem of Lactobacillus paracasei subsp. paracasei Lpp70 (Tjmoutinho/Lactobacillus), a genome-scale metabolic model of Lacticaseibacillus paracasei subsp. paracasei Lpp70: 7 reactions and 7 genes.
The model file names no subsystems; reactions are grouped by the subsystem or pathway that their identifiers have in BiGG, VMH, KEGG or MetaCyc, so a group may be only a fragment of its pathway.

reaction | equation | compartment | EC | gene rule | PMID
glycine synthase | NAD + Glycine + Tetrahydrofolate <-> NADH + CO2 + NH3 + 5-10-Methylenetetrahydrofolate | cytosol | 1.4.4.2, 1.8.1.4, 2.1.2.10 | 1256198_._3_._peg_._915 | -
4-hydroxy-2-oxoglutarate glyoxylate-lyase (pyruvate-forming) | 4-Hydroxy-2-oxoglutarate <-> Pyruvate + Glyoxalate | cytosol | 4.1.3.16, 4.1.3.42 | 1256198_._3_._peg_._382 or 1256198_._3_._peg_._383 | -
Glycolate:NADP+ oxidoreductase | NADP + Glycolate <-> NADPH + Glyoxalate + H+ | cytosol | 1.1.1.26, 1.1.1.79 | 1256198_._3_._peg_._1198 and 1256198_._3_._peg_._1198 | -
Glycolate:NAD+ oxidoreductase | NAD + Glycolate <-> NADH + Glyoxalate + H+ | cytosol | 1.1.1.26, 1.1.1.29, 1.1.99.14 | (1256198_._3_._peg_._1198 and 1256198_._3_._peg_._1198) or 1256198_._3_._peg_._1198 | -
2-Phosphoglycolate phosphohydrolase | H2O + 2-Phosphoglycolate -> Phosphate + Glycolate | cytosol | 3.1.3.18 | 1256198_._3_._peg_._974 | -
hydroxypyruvate carboxy-lyase (glycolaldehyde-forming) | H+ + Hydroxypyruvate <-> CO2 + Glycolaldehyde | cytosol | 4.1.1.40 | 1256198_._3_._peg_._2512 | -
glycolaldehyde:NAD+ oxidoreductase | H2O + NAD + Glycolaldehyde -> NADH + 2 H+ + Glycolate | cytosol | 1.2.1.21 | 1256198_._3_._peg_._2320 | -

Subsystem: Glyoxylate and dicarboxylate metabolism